Sphingolipid metabolism in Saccharomyces cerevisiae S288C
Subsystem of The Consensus Genome-Scale Metabolic Model of Yeast (hongzhonglu/digital_cell_course), a genome-scale metabolic model of Saccharomyces cerevisiae S288C. It holds 8 reactions and 5 genes.

- ceramide-2 (C24) + H2O => lignoceric acid + phytosphingosine in the endoplasmic reticulum. dihydroceramidase (EC 3.5.1.-), encoded by YDC1. PMID 10900202, 18296751. model.S(611,299) curated (PR #222)
- lignoceric acid + sphinganine <=> ceramide-1 (C24) + H2O in the endoplasmic reticulum. dihydroceramidase (EC 3.5.1.-), encoded by YDC1. PMID 10900202, 18296751. model.S(611,297) curated (PR #222)
- ATP + phytosphingosine => ADP + H+ + phytosphingosine 1-phosphate in the endoplasmic reticulum. sphingolipid long chain base kinase (phytosphingosine) (EC 2.7.1.91), encoded by LCB5 or LCB4. PMID 18296751, 9677363.
- H2O + phytosphingosine 1-phosphate => phosphate + phytosphingosine in the endoplasmic reticulum. sphingoid base-phosphate phosphatase (phytosphingosine 1-phosphate) (EC 3.1.3.-), encoded by LCB3 or YSR3. PMID 18296751, 9353337, 9419344.
- ceramide-2 (C26) + H2O => cerotic acid + phytosphingosine in the endoplasmic reticulum. dihydroceramidase (EC 3.5.1.-), encoded by YDC1. PMID 10900202, 18296751. model.S(611,300) curated (PR #222)
- cerotic acid + sphinganine <=> ceramide-1 (C26) + H2O in the endoplasmic reticulum. dihydroceramidase (EC 3.5.1.-), encoded by YDC1. PMID 10900202, 18296751. model.S(611,298) curated (PR #222)
- H2O + sphinganine 1-phosphate => phosphate + sphinganine in the endoplasmic reticulum. sphingoid base-phosphate phosphatase (sphinganine 1-phosphatase) (EC 3.1.3.-), encoded by LCB3 or YSR3. PMID 18296751, 9353337, 9419344.
- ATP + sphinganine => ADP + H+ + sphinganine 1-phosphate in the endoplasmic reticulum. sphingolipid long chain base kinase (sphinganine) (EC 2.7.1.91), encoded by LCB5 or LCB4. PMID 18296751, 9677363.